Valine, leucine and isoleucine degradation in Pseudomonas fluorescens A506
Subsystem of Path2Models BMID000000142766, a genome-scale metabolic model of Pseudomonas fluorescens A506. It holds 31 reactions and 40 genes.
The model assigns no subsystems; reactions are grouped by the KEGG pathway of their KEGG reaction, so a group may be only a fragment of its pathway. Arrows are two-way because the pipeline did not curate directions.

1. succinyl-CoA:acetoacetate CoA-transferase (MNXR3946_i), EC 2.8.3.5
   acetoacetate + succinyl-CoA(5-) ⇌ acetoacetyl-CoA(4-) + succinate(2-)  (intracellular)
   Genes: PflA506_2120 or PflA506_2121

2. Acetyl-CoA:acetyl-CoA C-acetyltransferase (MNXR341_i), EC 2.3.1.16, 2.3.1.9
   CoA + acetoacetyl-CoA(4-) ⇌ 2 acetyl-CoA(4-)  (intracellular)
   Genes: PflA506_0633 or PflA506_2119 or PflA506_2282 or PflA506_2503 or PflA506_2697 or PflA506_3628 or PflA506_3967

3. (S)-3-hydroxy-3-methylglutaryl-CoA acetoacetate-lyase (acetyl-CoA-forming) (MNXR2984_i), EC 4.1.3.4
   acetoacetate + acetyl-CoA(4-) ⇌ (3S)-3-hydroxy-3-methylglutaryl-CoA(5-)  (intracellular)
   Genes: PflA506_3258

4. (S)-3-Hydroxy-3-methylglutaryl-CoA hydro-lyase (trans-3-methylglutaconyl-CoA-forming) (MNXR31881_i), EC 4.2.1.18
   H2O + 3-methylglutaconyl-CoA ⇌ (3S)-3-hydroxy-3-methylglutaryl-CoA(5-)  (intracellular)
   Genes: PflA506_3263

5. 3-Methylcrotonoyl-CoA:carbon-dioxide ligase (ADP-forming) (MNXR35990_i), EC 6.4.1.4
   H(+) + ADP + phosphate + 3-methylglutaconyl-CoA ⇌ ATP + 3-methylbut-2-enoyl-CoA + bicarbonate  (intracellular)
   Genes: PflA506_3262 or PflA506_3265

6. 3-Hydroxyisopentyl-CoA hydro-lyase (MNXR5605_i), EC 4.2.1.17
   H2O + 3-methylbut-2-enoyl-CoA ⇌ 3-hydroxyisovaleryl-CoA  (intracellular)
   Genes: PflA506_1567 or PflA506_2695 or PflA506_2918 or PflA506_3962 or PflA506_3966

7. 3-methylbutanoyl-CoA:(acceptor) 2,3-oxidoreductase (MNXR54968_i), EC 1.3.8.4, 1.3.8.7, 1.3.99.10, 1.3.99.3
   H(+) + isovaleryl-CoA + FAD ⇌ H(+) + FADH2 + 3-methylbut-2-enoyl-CoA  (intracellular)
   Genes: PflA506_3261

8. (2S,3S)-3-Hydroxy-2-methylbutanoyl-CoA hydro-liase (MNXR1873_i), EC 4.2.1.17
   H2O + 2-methylbut-2-enoyl-CoA ⇌ (2S,3S)-3-hydroxy-2-methylbutanoyl-CoA(4-)  (intracellular)
   Genes: PflA506_1567 or PflA506_2695 or PflA506_2918 or PflA506_3962 or PflA506_3966

9. (2S,3S)-3-hydroxy-2-methylbutanoyl-CoA:NAD+ oxidoreductase (MNXR2909_i), EC 1.1.1.178, 1.1.1.35
   H(+) + NADH(2-) + 2-methylacetoacetyl-CoA(4-) ⇌ (2S,3S)-3-hydroxy-2-methylbutanoyl-CoA(4-) + NAD(+)  (intracellular)
   Genes: PflA506_1567 or PflA506_3966

10. enzyme N6-(dihydrolipoyl)lysine:NAD+ oxidoreductase (MNXR60456_i), EC 1.8.1.4
   H(+) + NADH(2-) + Enzyme N6-(lipoyl)lysine ⇌ dihydrolipoylprotein + NAD(+)  (intracellular)
   Genes: PflA506_1843 or PflA506_3340 or PflA506_1841 or PflA506_1842 or PflA506_3337 or PflA506_3338 or PflA506_3339 or PflA506_0450 or PflA506_0451 or PflA506_2315 or PflA506_2316 or PflA506_2317

11. (S)-2-methylbutanoyl-CoA:enzyme N6-(dihydrolipoyl)lysine S-(2-methylbutanoyl)transferase (MNXR59455_i), EC 2.3.1.168
   dihydrolipoylprotein + 2-methylbutanoyl-CoA ⇌ CoA + [Dihydrolipoyllysine-residue (2-methylpropanoyl)transferase] S-(2-methylbutanoyl)dihydrolipoyllysine  (intracellular)
   Genes: PflA506_3339 or PflA506_1843 or PflA506_3337 or PflA506_3338 or PflA506_3340

12. R07604 (MNXR60448_i), EC 1.2.4.4
   H(+) + [Dihydrolipoyllysine-residue (2-methylpropanoyl)transferase] S-(2-methylbutanoyl)dihydrolipoyllysine + Thiamine diphosphate ⇌ 2-Methyl-1-hydroxybutyl-TPP + Enzyme N6-(lipoyl)lysine  (intracellular)
   Genes: PflA506_3337 or PflA506_3338 or PflA506_1843 or PflA506_3339 or PflA506_3340

13. R07603 (MNXR60447_i), EC 1.2.4.4
   2 H(+) + (S)-3-methyl-2-oxovalerate + Thiamine diphosphate ⇌ CO(2) + 2-Methyl-1-hydroxybutyl-TPP  (intracellular)
   Genes: PflA506_3337 or PflA506_3338 or PflA506_1843 or PflA506_3339 or PflA506_3340

14. R07599 (MNXR60443_i), EC 1.2.4.4
   2 H(+) + 3-methyl-2-oxobutanoate + Thiamine diphosphate ⇌ CO(2) + 2-Methyl-1-hydroxypropyl-TPP  (intracellular)
   Genes: PflA506_3337 or PflA506_3338

15. R07600 (MNXR60444_i), EC 1.2.4.4
   H(+) + [Dihydrolipoyllysine-residue (2-methylpropanoyl)transferase] S-(2-methylpropanoyl)dihydrolipoyllysine + Thiamine diphosphate ⇌ 2-Methyl-1-hydroxypropyl-TPP + Enzyme N6-(lipoyl)lysine  (intracellular)
   Genes: PflA506_3337 or PflA506_3338

16. R07602 (MNXR60446_i), EC 1.2.4.4
   H(+) + [Dihydrolipoyllysine-residue (2-methylpropanoyl)transferase] S-(3-methylbutanoyl)dihydrolipoyllysine + Thiamine diphosphate ⇌ 3-Methyl-1-hydroxybutyl-TPP + Enzyme N6-(lipoyl)lysine  (intracellular)
   Genes: PflA506_3337 or PflA506_3338

17. R07601 (MNXR60445_i), EC 1.2.4.4
   2 H(+) + 4-methyl-2-oxopentanoate + Thiamine diphosphate ⇌ CO(2) + 3-Methyl-1-hydroxybutyl-TPP  (intracellular)
   Genes: PflA506_3337 or PflA506_3338

18. (S)-Methylmalonate semialdehyde:NAD+ oxidoreductase (CoA-propanoylating) (MNXR3609_i), EC 1.2.1.27
   CoA + NAD(+) + (S)-methylmalonate semialdehyde ⇌ NADH(2-) + CO(2) + propionyl-CoA(4-)  (intracellular)
   Genes: PflA506_0655 or PflA506_2224 or PflA506_4495

19. (3R)-beta-leucine:NAD+ oxidoreductase(deaminating) (MNXR15507_i), EC 1.4.1.9
   H2O + (3R)-beta-leucine zwitterion + NAD(+) ⇌ H(+) + NADH(2-) + NH4(+) + 3-oxo-4-methylpentanoate  (intracellular)
   Genes: PflA506_1009

20. L-leucine:NAD+ oxidoreductase (deaminating) (MNXR5732_i), EC 1.4.1.9
   H(+) + NADH(2-) + NH4(+) + 4-methyl-2-oxopentanoate ⇌ L-leucine zwitterion + H2O + NAD(+)  (intracellular)
   Genes: PflA506_1009 or PflA506_3341

21. L-Leucine:2-oxoglutarate aminotransferase (MNXR31792_i), EC 2.6.1.42, 2.6.1.6, 2.6.1.67
   4-methyl-2-oxopentanoate + L-glutamate ⇌ L-leucine zwitterion + 2-oxoglutarate  (intracellular)
   Genes: PflA506_3341 or PflA506_1009

22. L-Valine:2-oxoglutarate aminotransferase (MNXR32586_i), EC 2.6.1.42, 2.6.1.6
   3-methyl-2-oxobutanoate + L-glutamate ⇌ L-valine zwitterion + 2-oxoglutarate  (intracellular)
   Genes: PflA506_3341 or PflA506_1009 or PflA506_1777

23. L-Isoleucine:2-oxoglutarate aminotransferase (MNXR31743_i), EC 2.6.1.42, 2.6.1.67
   2-oxoglutarate + L-isoleucine zwitterion ⇌ (S)-3-methyl-2-oxovalerate + L-glutamate  (intracellular)
   Genes: PflA506_3341 or PflA506_1009

24. L-Isoleucine:oxygen oxidoreductase (deaminating) (MNXR5949_i), EC 1.4.3.2
   H2O + L-isoleucine zwitterion + dioxygen ⇌ NH4(+) + hydrogen peroxide + (S)-3-methyl-2-oxovalerate  (intracellular)
   Genes: PflA506_3341

25. L-Valine:NAD+ oxidoreductase(deaminating) (MNXR14818_i), EC 1.4.1.23, 1.4.1.9
   H(+) + NADH(2-) + NH4(+) + 3-methyl-2-oxobutanoate ⇌ L-valine zwitterion + H2O + NAD(+)  (intracellular)
   Genes: PflA506_1009 or PflA506_1777 or PflA506_3341

26. 3-Hydroxy-2-methylpropanoate:NAD+ oxidoreductase (MNXR2960_i), EC 1.1.1.31, 1.1.1.35
   3-hydroxy-2-isobutyrate + NAD(+) ⇌ H(+) + NADH(2-) + (S)-methylmalonate semialdehyde  (intracellular)
   Genes: PflA506_1567 or PflA506_3966

27. (S)-Methylmalonate semialdehyde:NAD+ oxidoreductase (MNXR15472_i), EC 1.2.1.3
   H2O + NAD(+) + (S)-methylmalonate semialdehyde ⇌ 2 H(+) + NADH(2-) + methylmalonate(2-)  (intracellular)
   Genes: PflA506_0537 or PflA506_0840

28. L-Alanine:3-oxopropanoate aminotransferase (MNXR6030_i), EC 2.6.1.18
   L-alanine zwitterion + (S)-methylmalonate semialdehyde ⇌ (S)-3-aminoisobutyric acid zwitterion + pyruvate  (intracellular)
   Genes: PflA506_0654

29. 2-methylpropanoyl-CoA:enzyme N6-(dihydrolipoyl)lysine S-(2-methylpropanoyl)transferase (MNXR15106_i), EC 2.3.1.168
   dihydrolipoylprotein + isobutyryl-CoA ⇌ CoA + [Dihydrolipoyllysine-residue (2-methylpropanoyl)transferase] S-(2-methylpropanoyl)dihydrolipoyllysine  (intracellular)
   Genes: PflA506_3339

30. 3-methylbutanoyl-CoA:enzyme N6-(dihydrolipoyl)lysine S-(3-methylbutanoyl)transferase (MNXR15557_i), EC 2.3.1.168
   dihydrolipoylprotein + isovaleryl-CoA ⇌ CoA + [Dihydrolipoyllysine-residue (2-methylpropanoyl)transferase] S-(3-methylbutanoyl)dihydrolipoyllysine  (intracellular)
   Genes: PflA506_3339

31. (S)-3-Hydroxyisobutyryl-CoA hydro-lyase (MNXR32870_i), EC 4.2.1.17
   H2O + methacrylyl-CoA ⇌ (S)-3-hydroxyisobutyryl-CoA  (intracellular)
   Genes: PflA506_1567 or PflA506_2695 or PflA506_2918 or PflA506_3962 or PflA506_3966

Genes: PflA506_1843, PflA506_3340, PflA506_1841, PflA506_1842, PflA506_3337, PflA506_3338, PflA506_3339, PflA506_0450, PflA506_0451, PflA506_2315, PflA506_2316, PflA506_2317, PflA506_0633, PflA506_2119, PflA506_2282, PflA506_2503, PflA506_2697, PflA506_3628, PflA506_3967, PflA506_3258, PflA506_2120, PflA506_2121, PflA506_1009, PflA506_3263, PflA506_3262, PflA506_3265, PflA506_1567, PflA506_2695, PflA506_2918, PflA506_3962, PflA506_3966, PflA506_3261, PflA506_3341, PflA506_1777, PflA506_0537, PflA506_0840, PflA506_0655, PflA506_2224, PflA506_4495, PflA506_0654